Carotenoid biosynthesis in Staphylococcus saprophyticus
Subsystem of 29385.324 (emmamglass/PATHGENN), a genome-scale metabolic model of Staphylococcus saprophyticus. It holds 3 reactions and 2 genes.
The model file names no subsystems; reactions are grouped by the subsystem or pathway that their identifiers have in BiGG, VMH, KEGG or MetaCyc, so a group may be only a fragment of its pathway.
Gene identifiers with a prefix, such as sxy:BE24_11825, appear to be sequence matches in KEGG and can belong to other species.

- FADH2 + (4E,6E,8E,10E,12E,14E,16E,18E,20E)-2,6,10,15,19,23-hexamethyltetracosa-2,4,6,8,10,12,14,16,18,20,22-undecaene => 4,4'-Diaponeurosporene + FAD in the cytosol. 4,4'-Diapophytoene:Fad Oxidoreductase (EC 1.3.8.2), encoded by sxy:BE24_11825.
- Presqualene diphosphate => PPi + H+ + Dehydrosqualene in the cytosol. Presqualene-Diphosphate Diphosphate-Lyase (15-Cis-4,4'-Diapophytoene-Forming) (EC 2.5.1.96), encoded by sarl:SAP2_00930.
- Dehydrosqualene => 4,4'-Diaponeurosporene + 6 H+ in the cytosol. 4,4'-Diapophytoene:Fad Oxidoreductase (EC 1.3.8.2), encoded by sxy:BE24_11825.